Phosphatidylcholine-sterol acyltransferase (gene LCAT, UniProt P04180, HMDBP00069, locus 16q22.1); also called Lecithin-cholesterol acyltransferase, Phospholipid-cholesterol acyltransferase (part 1 of 10)

Organism: Homo sapiens
Type: enzyme
EC: 2.3.1.43, 3.1.1.47
Location: Secreted
General function: Involved in phosphatidylcholine-sterol O-acyltransferase activity
Specific function: Central enzyme in the extracellular metabolism of plasma lipoproteins. Synthesized mainly in the liver and secreted into plasma where it converts cholesterol and phosphatidylcholines (lecithins) to cholesteryl esters and lysophosphatidylcholines on the surface of high and low density lipoproteins (HDLs and LDLs). The cholesterol ester is then transported back to the liver. Has a preference for plasma 16:0-18:2 or 18:O-18:2 phosphatidylcholines. Also produced in the brain by primary astrocytes, and esterifies free cholesterol on nascent APOE-containing lipoproteins secreted from glia and influences cerebral spinal fluid (CSF) APOE- and APOA1 levels. Together with APOE and the cholesterol transporter ABCA1, plays a key role in the maturation of glial-derived, nascent lipoproteins. Required for remodeling high-density lipoprotein particles into their spherical forms.
Domains: LACT (PF02450)

Reactions:
Phosphatidylcholine + a sterol = 1-acylglycerophosphocholine + a sterol ester (experimental data)
Phosphatidylcholine + Sterol = 1-Acyl-sn-glycero-3-phosphocholine + Steryl ester (experimental data; R02114)

Associated metabolites:
PC(16:0/16:0); PC(18:1(9Z)/18:1(9Z)); PC(14:0/14:0); PC(14:0/14:1(9Z)); PC(14:0/15:0); PC(14:0/16:0); PC(14:0/16:1(9Z)); PC(14:0/18:0); PC(14:0/18:1(11Z)); PC(14:0/18:1(9Z)); PC(14:0/18:2(9Z,12Z)); PC(14:0/18:3(6Z,9Z,12Z)); PC(14:0/18:3(9Z,12Z,15Z)); PC(14:0/18:4(6Z,9Z,12Z,15Z)); PC(14:0/20:0); PC(14:0/20:1(11Z)); PC(14:0/20:2(11Z,14Z)); PC(14:0/20:3(5Z,8Z,11Z)); PC(14:0/20:3(8Z,11Z,14Z)); PC(14:0/20:4(5Z,8Z,11Z,14Z)); PC(14:0/20:4(8Z,11Z,14Z,17Z)); PC(14:0/20:5(5Z,8Z,11Z,14Z,17Z)); PC(14:0/22:0); PC(14:0/22:1(13Z)); PC(14:0/22:2(13Z,16Z)); PC(14:0/22:4(7Z,10Z,13Z,16Z)); PC(14:0/22:5(4Z,7Z,10Z,13Z,16Z)); PC(14:0/22:5(7Z,10Z,13Z,16Z,19Z)); PC(14:0/22:6(4Z,7Z,10Z,13Z,16Z,19Z)); PC(14:0/24:0); PC(14:0/24:1(15Z)); PC(14:0/P-16:0); PC(14:0/P-18:0); PC(14:0/P-18:1(11Z)); PC(14:0/P-18:1(9Z)); PC(14:1(9Z)/14:0); PC(14:1(9Z)/14:1(9Z)); PC(14:1(9Z)/15:0); PC(14:1(9Z)/16:0); PC(14:1(9Z)/16:1(9Z)); PC(14:1(9Z)/18:0); PC(14:1(9Z)/18:1(11Z)); PC(14:1(9Z)/18:1(9Z)); PC(14:1(9Z)/18:2(9Z,12Z)); PC(14:1(9Z)/18:3(6Z,9Z,12Z)); PC(14:1(9Z)/18:3(9Z,12Z,15Z)); PC(14:1(9Z)/18:4(6Z,9Z,12Z,15Z)); PC(14:1(9Z)/20:0); PC(14:1(9Z)/20:1(11Z)); PC(14:1(9Z)/20:2(11Z,14Z)); PC(14:1(9Z)/20:3(5Z,8Z,11Z)); PC(14:1(9Z)/20:3(8Z,11Z,14Z)); PC(14:1(9Z)/20:4(5Z,8Z,11Z,14Z)); PC(14:1(9Z)/20:4(8Z,11Z,14Z,17Z)); PC(14:1(9Z)/20:5(5Z,8Z,11Z,14Z,17Z)); PC(14:1(9Z)/22:0); PC(14:1(9Z)/22:1(13Z)); PC(14:1(9Z)/22:2(13Z,16Z)); PC(14:1(9Z)/22:4(7Z,10Z,13Z,16Z)); PC(14:1(9Z)/22:5(4Z,7Z,10Z,13Z,16Z)); PC(14:1(9Z)/22:5(7Z,10Z,13Z,16Z,19Z)); PC(14:1(9Z)/22:6(4Z,7Z,10Z,13Z,16Z,19Z)); PC(14:1(9Z)/24:0); PC(14:1(9Z)/24:1(15Z)); PC(14:1(9Z)/P-16:0); PC(14:1(9Z)/P-18:0); PC(14:1(9Z)/P-18:1(11Z)); PC(14:1(9Z)/P-18:1(9Z)); PC(15:0/14:0); PC(15:0/14:1(9Z)); PC(15:0/15:0); PC(15:0/16:0); PC(15:0/16:1(9Z)); PC(15:0/18:0); PC(15:0/18:1(11Z)); PC(15:0/18:1(9Z)); PC(15:0/18:2(9Z,12Z)); PC(15:0/18:3(6Z,9Z,12Z)); PC(15:0/18:3(9Z,12Z,15Z)); PC(15:0/18:4(6Z,9Z,12Z,15Z)); PC(15:0/20:0); PC(15:0/20:1(11Z)); PC(15:0/20:2(11Z,14Z)); PC(15:0/20:3(5Z,8Z,11Z)); PC(15:0/20:3(8Z,11Z,14Z)); PC(15:0/20:4(5Z,8Z,11Z,14Z)); PC(15:0/20:4(8Z,11Z,14Z,17Z)); PC(15:0/20:5(5Z,8Z,11Z,14Z,17Z)); PC(15:0/22:1(13Z)); PC(15:0/22:0); PC(15:0/22:2(13Z,16Z)); PC(15:0/22:4(7Z,10Z,13Z,16Z)); PC(15:0/22:5(4Z,7Z,10Z,13Z,16Z)); PC(15:0/22:5(7Z,10Z,13Z,16Z,19Z)); PC(15:0/22:6(4Z,7Z,10Z,13Z,16Z,19Z)); PC(15:0/24:0); PC(15:0/24:1(15Z)); PC(15:0/P-16:0); PC(15:0/P-18:0); PC(15:0/P-18:1(11Z)); PC(15:0/P-18:1(9Z)); PC(16:0/14:0); PC(16:0/14:1(9Z)); PC(16:0/15:0); PC(16:0/16:1(9Z)); PC(16:0/18:0); PC(16:0/18:1(11Z)); PC(16:0/18:1(9Z)); PC(16:0/18:2(9Z,12Z)); PC(16:0/18:3(6Z,9Z,12Z)); PC(16:0/18:3(9Z,12Z,15Z)); PC(16:0/18:4(6Z,9Z,12Z,15Z)); PC(16:0/20:0); PC(16:0/20:1(11Z)); PC(16:0/20:2(11Z,14Z)); PC(16:0/20:3(5Z,8Z,11Z)); PC(16:0/20:3(8Z,11Z,14Z)); PC(16:0/20:4(5Z,8Z,11Z,14Z)); PC(16:0/20:4(8Z,11Z,14Z,17Z)); PC(16:0/20:5(5Z,8Z,11Z,14Z,17Z)); PC(16:0/22:0); PC(16:0/22:1(13Z)); PC(16:0/22:2(13Z,16Z)); PC(16:0/22:4(7Z,10Z,13Z,16Z)); PC(16:0/22:5(4Z,7Z,10Z,13Z,16Z)); PC(16:0/22:5(7Z,10Z,13Z,16Z,19Z)); PC(16:0/22:6(4Z,7Z,10Z,13Z,16Z,19Z)); PC(16:0/24:0); PC(16:0/24:1(15Z)); PC(16:0/P-16:0); PC(16:0/P-18:0); PC(16:0/P-18:1(11Z)); PC(16:0/P-18:1(9Z)); PC(16:1(9Z)/14:0); PC(16:1(9Z)/14:1(9Z)); PC(16:1(9Z)/15:0); PC(16:1(9Z)/16:0); PC(16:1(9Z)/16:1(9Z)); PC(16:1(9Z)/18:0); PC(16:1(9Z)/18:1(11Z)); PC(16:1(9Z)/18:1(9Z)); PC(16:1(9Z)/18:2(9Z,12Z)); PC(16:1(9Z)/18:3(6Z,9Z,12Z)); PC(16:1(9Z)/18:3(9Z,12Z,15Z)); PC(16:1(9Z)/18:4(6Z,9Z,12Z,15Z)); PC(16:1(9Z)/20:0); PC(16:1(9Z)/20:1(11Z)); PC(16:1(9Z)/20:2(11Z,14Z)); PC(16:1(9Z)/20:3(5Z,8Z,11Z)); PC(16:1(9Z)/20:3(8Z,11Z,14Z)); PC(16:1(9Z)/20:4(5Z,8Z,11Z,14Z)); PC(16:1(9Z)/20:4(8Z,11Z,14Z,17Z)); PC(16:1(9Z)/20:5(5Z,8Z,11Z,14Z,17Z)); PC(16:1(9Z)/22:0); PC(16:1(9Z)/22:1(13Z)); PC(16:1(9Z)/22:2(13Z,16Z)); PC(16:1(9Z)/22:4(7Z,10Z,13Z,16Z)); PC(16:1(9Z)/22:5(4Z,7Z,10Z,13Z,16Z)); PC(16:1(9Z)/22:6(4Z,7Z,10Z,13Z,16Z,19Z)); PC(16:1(9Z)/22:5(7Z,10Z,13Z,16Z,19Z)); PC(16:1(9Z)/24:0); PC(16:1(9Z)/24:1(15Z)); PC(16:1(9Z)/P-16:0); PC(16:1(9Z)/P-18:0); PC(16:1(9Z)/P-18:1(11Z)); PC(16:1(9Z)/P-18:1(9Z)); PC(18:0/14:0); PC(18:0/14:1(9Z)); PC(18:0/15:0); PC(18:0/16:0); PC(18:0/16:1(9Z)); PC(18:0/18:0); PC(18:0/18:1(11Z)); PC(18:0/18:1(9Z)); PC(18:0/18:2(9Z,12Z)); PC(18:0/18:3(6Z,9Z,12Z)); PC(18:0/18:3(9Z,12Z,15Z)); PC(18:0/18:4(6Z,9Z,12Z,15Z)); PC(18:0/20:0); PC(18:0/20:1(11Z)); PC(18:0/20:2(11Z,14Z)); PC(18:0/20:3(5Z,8Z,11Z)); PC(18:0/20:3(8Z,11Z,14Z)); PC(18:0/20:4(5Z,8Z,11Z,14Z)); PC(18:0/20:4(8Z,11Z,14Z,17Z)); PC(18:0/20:5(5Z,8Z,11Z,14Z,17Z)); PC(18:0/22:0); PC(18:0/22:1(13Z)); PC(18:0/22:2(13Z,16Z)); PC(18:0/22:4(7Z,10Z,13Z,16Z)); PC(18:0/22:5(4Z,7Z,10Z,13Z,16Z)); PC(18:0/22:5(7Z,10Z,13Z,16Z,19Z)); PC(18:0/22:6(4Z,7Z,10Z,13Z,16Z,19Z)); PC(18:0/24:0); PC(18:0/24:1(15Z)); PC(18:0/P-16:0); PC(18:0/P-18:0); PC(18:0/P-18:1(11Z)); PC(18:0/P-18:1(9Z)); PC(18:1(11Z)/14:0); PC(18:1(11Z)/14:1(9Z)); PC(18:1(11Z)/15:0); PC(18:1(11Z)/16:0); PC(18:1(11Z)/16:1(9Z)); PC(18:1(11Z)/18:0); PC(18:1(11Z)/18:1(11Z)); PC(18:1(11Z)/18:1(9Z)); PC(18:1(11Z)/18:2(9Z,12Z)); PC(18:1(11Z)/18:3(6Z,9Z,12Z)); PC(18:1(11Z)/18:3(9Z,12Z,15Z)); PC(18:1(11Z)/18:4(6Z,9Z,12Z,15Z)); PC(18:1(11Z)/20:0); PC(18:1(11Z)/20:1(11Z)); PC(18:1(11Z)/20:2(11Z,14Z)); PC(18:1(11Z)/20:3(5Z,8Z,11Z)); PC(18:1(11Z)/20:3(8Z,11Z,14Z)); PC(18:1(11Z)/20:4(5Z,8Z,11Z,14Z)); PC(18:1(11Z)/20:4(8Z,11Z,14Z,17Z)); PC(18:1(11Z)/20:5(5Z,8Z,11Z,14Z,17Z)); PC(18:1(11Z)/22:0); PC(18:1(11Z)/22:1(13Z)); PC(18:1(11Z)/22:2(13Z,16Z)); PC(18:1(11Z)/22:4(7Z,10Z,13Z,16Z)); PC(18:1(11Z)/22:5(4Z,7Z,10Z,13Z,16Z)); PC(18:1(11Z)/22:5(7Z,10Z,13Z,16Z,19Z)); PC(18:1(11Z)/22:6(4Z,7Z,10Z,13Z,16Z,19Z)); PC(18:1(11Z)/24:0); PC(18:1(11Z)/24:1(15Z)); PC(18:1(11Z)/P-16:0); PC(18:1(11Z)/P-18:0); PC(18:1(11Z)/P-18:1(11Z)); PC(18:1(11Z)/P-18:1(9Z)); PC(18:1(9Z)/14:0); PC(18:1(9Z)/14:1(9Z)); PC(18:1(9Z)/15:0); PC(18:1(9Z)/16:0); PC(18:1(9Z)/16:1(9Z)); PC(18:1(9Z)/18:0); PC(18:1(9Z)/18:1(11Z)); PC(18:1(9Z)/18:2(9Z,12Z)); PC(18:1(9Z)/18:3(6Z,9Z,12Z)); PC(18:1(9Z)/18:3(9Z,12Z,15Z)); PC(18:1(9Z)/18:4(6Z,9Z,12Z,15Z)); PC(18:1(9Z)/20:0); PC(18:1(9Z)/20:1(11Z)); PC(18:1(9Z)/20:2(11Z,14Z)); PC(18:1(9Z)/20:3(5Z,8Z,11Z)); PC(18:1(9Z)/20:3(8Z,11Z,14Z)); PC(18:1(9Z)/20:4(5Z,8Z,11Z,14Z)); PC(18:1(9Z)/20:4(8Z,11Z,14Z,17Z)); PC(18:1(9Z)/20:5(5Z,8Z,11Z,14Z,17Z)); PC(18:1(9Z)/22:0); PC(18:1(9Z)/22:1(13Z)); PC(18:1(9Z)/22:2(13Z,16Z)); PC(18:1(9Z)/22:4(7Z,10Z,13Z,16Z)); PC(18:1(9Z)/22:5(4Z,7Z,10Z,13Z,16Z)); PC(18:1(9Z)/22:5(7Z,10Z,13Z,16Z,19Z)); PC(18:1(9Z)/22:6(4Z,7Z,10Z,13Z,16Z,19Z)); PC(18:1(9Z)/24:0); PC(18:1(9Z)/24:1(15Z)); PC(18:1(9Z)/P-16:0); PC(18:1(9Z)/P-18:0); PC(18:1(9Z)/P-18:1(11Z)); PC(18:1(9Z)/P-18:1(9Z)); PC(18:2(9Z,12Z)/14:0); PC(18:2(9Z,12Z)/14:1(9Z)); PC(18:2(9Z,12Z)/15:0); PC(18:2(9Z,12Z)/16:0); PC(18:2(9Z,12Z)/16:1(9Z)); PC(18:2(9Z,12Z)/18:0); PC(18:2(9Z,12Z)/18:1(11Z)); PC(18:2(9Z,12Z)/18:1(9Z)); PC(18:2(9Z,12Z)/18:2(9Z,12Z)); PC(18:2(9Z,12Z)/20:3(5Z,8Z,11Z)); PC(18:2(9Z,12Z)/18:3(6Z,9Z,12Z)); PC(18:2(9Z,12Z)/18:3(9Z,12Z,15Z)); PC(18:2(9Z,12Z)/18:4(6Z,9Z,12Z,15Z)); PC(18:2(9Z,12Z)/20:0); PC(18:2(9Z,12Z)/20:1(11Z)); PC(18:2(9Z,12Z)/20:2(11Z,14Z)); PC(18:2(9Z,12Z)/20:3(8Z,11Z,14Z)); PC(18:2(9Z,12Z)/20:4(5Z,8Z,11Z,14Z)); PC(18:2(9Z,12Z)/20:4(8Z,11Z,14Z,17Z)); PC(18:2(9Z,12Z)/20:5(5Z,8Z,11Z,14Z,17Z)); PC(18:2(9Z,12Z)/22:0); PC(18:2(9Z,12Z)/22:1(13Z)); PC(18:2(9Z,12Z)/22:2(13Z,16Z)); PC(18:2(9Z,12Z)/22:4(7Z,10Z,13Z,16Z)); PC(18:2(9Z,12Z)/22:5(4Z,7Z,10Z,13Z,16Z)); PC(18:2(9Z,12Z)/22:5(7Z,10Z,13Z,16Z,19Z)); PC(18:2(9Z,12Z)/22:6(4Z,7Z,10Z,13Z,16Z,19Z)); PC(18:2(9Z,12Z)/24:0); PC(18:2(9Z,12Z)/24:1(15Z)); PC(18:2(9Z,12Z)/P-16:0); PC(18:2(9Z,12Z)/P-18:0); PC(18:2(9Z,12Z)/P-18:1(11Z)); PC(18:2(9Z,12Z)/P-18:1(9Z)); PC(18:3(6Z,9Z,12Z)/14:0); PC(18:3(6Z,9Z,12Z)/14:1(9Z)); PC(18:3(6Z,9Z,12Z)/15:0); PC(18:3(6Z,9Z,12Z)/16:0); PC(18:3(6Z,9Z,12Z)/16:1(9Z)); PC(18:3(6Z,9Z,12Z)/18:0); PC(18:3(6Z,9Z,12Z)/18:1(11Z)); PC(18:3(6Z,9Z,12Z)/18:1(9Z)); PC(18:3(6Z,9Z,12Z)/18:2(9Z,12Z)); PC(18:3(6Z,9Z,12Z)/18:3(6Z,9Z,12Z)); PC(18:3(6Z,9Z,12Z)/18:3(9Z,12Z,15Z)); PC(18:3(6Z,9Z,12Z)/18:4(6Z,9Z,12Z,15Z)); PC(18:3(6Z,9Z,12Z)/20:0); PC(18:3(6Z,9Z,12Z)/20:1(11Z)); PC(18:3(6Z,9Z,12Z)/20:2(11Z,14Z)); PC(18:3(6Z,9Z,12Z)/20:3(5Z,8Z,11Z)); PC(18:3(6Z,9Z,12Z)/20:3(8Z,11Z,14Z)); PC(18:3(6Z,9Z,12Z)/20:4(5Z,8Z,11Z,14Z)); PC(18:3(6Z,9Z,12Z)/20:4(8Z,11Z,14Z,17Z)); PC(18:3(6Z,9Z,12Z)/20:5(5Z,8Z,11Z,14Z,17Z)); PC(18:3(6Z,9Z,12Z)/22:0); PC(18:3(6Z,9Z,12Z)/22:1(13Z)); PC(18:3(6Z,9Z,12Z)/22:2(13Z,16Z)); PC(18:3(6Z,9Z,12Z)/22:4(7Z,10Z,13Z,16Z)); PC(18:3(6Z,9Z,12Z)/22:5(4Z,7Z,10Z,13Z,16Z)); PC(18:3(6Z,9Z,12Z)/22:5(7Z,10Z,13Z,16Z,19Z)); PC(18:3(6Z,9Z,12Z)/22:6(4Z,7Z,10Z,13Z,16Z,19Z)); PC(18:3(6Z,9Z,12Z)/24:0); PC(18:3(6Z,9Z,12Z)/24:1(15Z)); PC(18:3(6Z,9Z,12Z)/P-16:0); PC(18:3(6Z,9Z,12Z)/P-18:0); PC(18:3(6Z,9Z,12Z)/P-18:1(11Z)); PC(18:3(6Z,9Z,12Z)/P-18:1(9Z)); PC(18:3(9Z,12Z,15Z)/14:0); PC(18:3(9Z,12Z,15Z)/14:1(9Z)); PC(18:3(9Z,12Z,15Z)/15:0); PC(18:3(9Z,12Z,15Z)/16:0); PC(18:3(9Z,12Z,15Z)/16:1(9Z)); PC(18:3(9Z,12Z,15Z)/18:0); PC(18:3(9Z,12Z,15Z)/18:1(11Z)); PC(18:3(9Z,12Z,15Z)/18:1(9Z)); PC(18:3(9Z,12Z,15Z)/18:2(9Z,12Z)); PC(18:3(9Z,12Z,15Z)/18:3(6Z,9Z,12Z)); PC(18:3(9Z,12Z,15Z)/18:3(9Z,12Z,15Z)); PC(18:3(9Z,12Z,15Z)/18:4(6Z,9Z,12Z,15Z)); PC(18:3(9Z,12Z,15Z)/20:0); PC(18:3(9Z,12Z,15Z)/20:1(11Z)); PC(18:3(9Z,12Z,15Z)/20:2(11Z,14Z)); PC(18:3(9Z,12Z,15Z)/20:3(5Z,8Z,11Z)); PC(18:3(9Z,12Z,15Z)/20:3(8Z,11Z,14Z)); PC(18:3(9Z,12Z,15Z)/20:4(5Z,8Z,11Z,14Z)); PC(18:3(9Z,12Z,15Z)/20:4(8Z,11Z,14Z,17Z)); PC(18:3(9Z,12Z,15Z)/20:5(5Z,8Z,11Z,14Z,17Z)); PC(18:3(9Z,12Z,15Z)/22:0); PC(18:3(9Z,12Z,15Z)/22:1(13Z)); PC(18:3(9Z,12Z,15Z)/22:2(13Z,16Z)); PC(18:3(9Z,12Z,15Z)/22:4(7Z,10Z,13Z,16Z)); PC(18:3(9Z,12Z,15Z)/22:5(4Z,7Z,10Z,13Z,16Z)); PC(18:3(9Z,12Z,15Z)/22:5(7Z,10Z,13Z,16Z,19Z)); PC(18:3(9Z,12Z,15Z)/22:6(4Z,7Z,10Z,13Z,16Z,19Z)); PC(18:3(9Z,12Z,15Z)/24:0); PC(18:3(9Z,12Z,15Z)/24:1(15Z)); PC(18:3(9Z,12Z,15Z)/P-16:0); PC(18:3(9Z,12Z,15Z)/P-18:0); PC(18:3(9Z,12Z,15Z)/P-18:1(11Z)); PC(18:3(9Z,12Z,15Z)/P-18:1(9Z)); PC(18:4(6Z,9Z,12Z,15Z)/14:0); PC(18:4(6Z,9Z,12Z,15Z)/14:1(9Z)); PC(18:4(6Z,9Z,12Z,15Z)/15:0); PC(18:4(6Z,9Z,12Z,15Z)/16:0); PC(18:4(6Z,9Z,12Z,15Z)/16:1(9Z)); PC(18:4(6Z,9Z,12Z,15Z)/18:0); PC(18:4(6Z,9Z,12Z,15Z)/18:1(11Z)); PC(18:4(6Z,9Z,12Z,15Z)/18:1(9Z)); PC(18:4(6Z,9Z,12Z,15Z)/18:2(9Z,12Z)); PC(18:4(6Z,9Z,12Z,15Z)/18:3(6Z,9Z,12Z)); PC(18:4(6Z,9Z,12Z,15Z)/18:3(9Z,12Z,15Z)); PC(18:4(6Z,9Z,12Z,15Z)/18:4(6Z,9Z,12Z,15Z)); PC(18:4(6Z,9Z,12Z,15Z)/20:0); PC(18:4(6Z,9Z,12Z,15Z)/20:1(11Z)); PC(18:4(6Z,9Z,12Z,15Z)/20:2(11Z,14Z)); PC(18:4(6Z,9Z,12Z,15Z)/20:3(5Z,8Z,11Z)); PC(18:4(6Z,9Z,12Z,15Z)/20:3(8Z,11Z,14Z)); PC(18:4(6Z,9Z,12Z,15Z)/20:4(5Z,8Z,11Z,14Z)); PC(18:4(6Z,9Z,12Z,15Z)/20:4(8Z,11Z,14Z,17Z)); PC(18:4(6Z,9Z,12Z,15Z)/20:5(5Z,8Z,11Z,14Z,17Z)); PC(18:4(6Z,9Z,12Z,15Z)/22:0); PC(18:4(6Z,9Z,12Z,15Z)/22:1(13Z)); PC(18:4(6Z,9Z,12Z,15Z)/22:2(13Z,16Z)); PC(18:4(6Z,9Z,12Z,15Z)/22:4(7Z,10Z,13Z,16Z)); PC(18:4(6Z,9Z,12Z,15Z)/22:5(4Z,7Z,10Z,13Z,16Z)); PC(18:4(6Z,9Z,12Z,15Z)/22:5(7Z,10Z,13Z,16Z,19Z)); PC(18:4(6Z,9Z,12Z,15Z)/22:6(4Z,7Z,10Z,13Z,16Z,19Z)); PC(18:4(6Z,9Z,12Z,15Z)/24:0); PC(18:4(6Z,9Z,12Z,15Z)/24:1(15Z)); PC(18:4(6Z,9Z,12Z,15Z)/P-16:0); PC(18:4(6Z,9Z,12Z,15Z)/P-18:0); PC(18:4(6Z,9Z,12Z,15Z)/P-18:1(11Z)); PC(18:4(6Z,9Z,12Z,15Z)/P-18:1(9Z)); PC(20:0/14:0); PC(20:0/14:1(9Z)); PC(20:0/15:0); PC(20:0/16:0); PC(20:0/16:1(9Z)); PC(20:0/18:0); PC(20:0/18:1(11Z)); PC(20:0/18:1(9Z)); PC(20:0/18:2(9Z,12Z)); PC(20:0/18:3(6Z,9Z,12Z)); PC(20:0/18:3(9Z,12Z,15Z)); PC(20:0/18:4(6Z,9Z,12Z,15Z)); PC(20:0/20:0); PC(20:0/20:1(11Z)); PC(20:0/20:2(11Z,14Z)); PC(20:0/20:3(5Z,8Z,11Z)); PC(20:0/20:3(8Z,11Z,14Z)); PC(20:0/20:4(5Z,8Z,11Z,14Z)); PC(20:0/20:4(8Z,11Z,14Z,17Z)); PC(20:0/20:5(5Z,8Z,11Z,14Z,17Z)); PC(20:0/22:0); PC(20:0/22:1(13Z)); PC(20:0/22:2(13Z,16Z)); PC(20:0/22:4(7Z,10Z,13Z,16Z)); PC(20:0/22:5(4Z,7Z,10Z,13Z,16Z)); PC(20:0/22:5(7Z,10Z,13Z,16Z,19Z)); PC(20:0/22:6(4Z,7Z,10Z,13Z,16Z,19Z)); PC(20:0/24:0); PC(20:0/24:1(15Z)); PC(20:0/P-16:0); PC(20:0/P-18:0); PC(20:0/P-18:1(11Z)); PC(20:0/P-18:1(9Z)); PC(20:1(11Z)/14:0); PC(20:1(11Z)/14:1(9Z)); PC(20:1(11Z)/15:0); PC(20:1(11Z)/16:0); PC(20:1(11Z)/16:1(9Z)); PC(20:1(11Z)/18:0); PC(20:1(11Z)/18:1(11Z)); PC(20:1(11Z)/18:1(9Z)); PC(20:1(11Z)/18:2(9Z,12Z)); PC(20:1(11Z)/18:3(6Z,9Z,12Z)); PC(20:1(11Z)/18:3(9Z,12Z,15Z)); PC(20:1(11Z)/18:4(6Z,9Z,12Z,15Z)); PC(20:1(11Z)/20:0); PC(20:1(11Z)/20:1(11Z)); PC(20:1(11Z)/20:2(11Z,14Z)); PC(20:1(11Z)/20:3(5Z,8Z,11Z)); PC(20:1(11Z)/20:3(8Z,11Z,14Z)); PC(20:1(11Z)/20:4(5Z,8Z,11Z,14Z)); PC(20:1(11Z)/20:4(8Z,11Z,14Z,17Z)); PC(20:1(11Z)/20:5(5Z,8Z,11Z,14Z,17Z)); PC(20:1(11Z)/22:0); PC(20:1(11Z)/22:1(13Z)); PC(20:1(11Z)/22:2(13Z,16Z)); PC(20:1(11Z)/22:4(7Z,10Z,13Z,16Z)); PC(20:1(11Z)/22:5(4Z,7Z,10Z,13Z,16Z)); PC(20:1(11Z)/22:5(7Z,10Z,13Z,16Z,19Z)); PC(20:1(11Z)/22:6(4Z,7Z,10Z,13Z,16Z,19Z)); PC(20:1(11Z)/24:0); PC(20:1(11Z)/24:1(15Z)); PC(20:1(11Z)/P-16:0); PC(20:1(11Z)/P-18:0); PC(20:1(11Z)/P-18:1(11Z)); PC(20:1(11Z)/P-18:1(9Z)); PC(20:2(11Z,14Z)/14:0); PC(20:2(11Z,14Z)/14:1(9Z)); PC(20:2(11Z,14Z)/15:0); PC(20:2(11Z,14Z)/16:0); PC(20:2(11Z,14Z)/16:1(9Z)); PC(20:2(11Z,14Z)/18:0); PC(20:2(11Z,14Z)/18:1(11Z)); PC(20:2(11Z,14Z)/18:1(9Z)); PC(20:2(11Z,14Z)/18:2(9Z,12Z)); PC(20:2(11Z,14Z)/18:3(6Z,9Z,12Z)); PC(20:2(11Z,14Z)/18:3(9Z,12Z,15Z)); PC(20:2(11Z,14Z)/18:4(6Z,9Z,12Z,15Z)); PC(20:2(11Z,14Z)/20:0); PC(20:2(11Z,14Z)/20:1(11Z)); PC(20:2(11Z,14Z)/20:2(11Z,14Z)); PC(20:2(11Z,14Z)/20:3(5Z,8Z,11Z)); PC(20:2(11Z,14Z)/20:3(8Z,11Z,14Z)); PC(20:2(11Z,14Z)/20:4(5Z,8Z,11Z,14Z)); PC(20:2(11Z,14Z)/20:4(8Z,11Z,14Z,17Z)); PC(20:2(11Z,14Z)/20:5(5Z,8Z,11Z,14Z,17Z)); PC(20:2(11Z,14Z)/22:0); PC(20:2(11Z,14Z)/22:1(13Z)); PC(20:2(11Z,14Z)/22:2(13Z,16Z)); PC(20:2(11Z,14Z)/22:4(7Z,10Z,13Z,16Z)); PC(20:2(11Z,14Z)/22:5(4Z,7Z,10Z,13Z,16Z)); PC(20:2(11Z,14Z)/22:5(7Z,10Z,13Z,16Z,19Z)); PC(20:2(11Z,14Z)/22:6(4Z,7Z,10Z,13Z,16Z,19Z)); PC(20:2(11Z,14Z)/24:0); PC(20:2(11Z,14Z)/24:1(15Z)); PC(20:2(11Z,14Z)/P-16:0); PC(20:2(11Z,14Z)/P-18:0); PC(20:2(11Z,14Z)/P-18:1(11Z)); PC(20:2(11Z,14Z)/P-18:1(9Z)); PC(20:3(5Z,8Z,11Z)/14:0); PC(20:3(5Z,8Z,11Z)/14:1(9Z)); PC(20:3(5Z,8Z,11Z)/15:0); PC(20:3(5Z,8Z,11Z)/16:0); PC(20:3(5Z,8Z,11Z)/16:1(9Z)); PC(20:3(5Z,8Z,11Z)/18:0); PC(20:3(5Z,8Z,11Z)/18:1(11Z)); PC(20:3(5Z,8Z,11Z)/18:1(9Z)); PC(20:3(5Z,8Z,11Z)/18:2(9Z,12Z)); PC(20:3(5Z,8Z,11Z)/18:3(6Z,9Z,12Z)); PC(20:3(5Z,8Z,11Z)/18:3(9Z,12Z,15Z)); PC(20:3(5Z,8Z,11Z)/18:4(6Z,9Z,12Z,15Z)); PC(20:3(5Z,8Z,11Z)/20:0); PC(20:3(5Z,8Z,11Z)/20:1(11Z)); PC(20:3(5Z,8Z,11Z)/20:2(11Z,14Z)); PC(20:3(5Z,8Z,11Z)/20:3(5Z,8Z,11Z)); PC(20:3(5Z,8Z,11Z)/20:3(8Z,11Z,14Z)); PC(20:3(5Z,8Z,11Z)/20:4(5Z,8Z,11Z,14Z)); PC(20:3(5Z,8Z,11Z)/20:4(8Z,11Z,14Z,17Z)); PC(20:3(5Z,8Z,11Z)/20:5(5Z,8Z,11Z,14Z,17Z)); PC(20:3(5Z,8Z,11Z)/22:0); PC(20:3(5Z,8Z,11Z)/22:1(13Z)); PC(20:3(5Z,8Z,11Z)/22:2(13Z,16Z)); PC(20:3(5Z,8Z,11Z)/22:4(7Z,10Z,13Z,16Z)); PC(20:3(5Z,8Z,11Z)/22:5(4Z,7Z,10Z,13Z,16Z)); PC(20:3(5Z,8Z,11Z)/22:5(7Z,10Z,13Z,16Z,19Z)); PC(20:3(5Z,8Z,11Z)/22:6(4Z,7Z,10Z,13Z,16Z,19Z)); PC(20:3(5Z,8Z,11Z)/24:0); PC(20:3(5Z,8Z,11Z)/24:1(15Z)); PC(20:3(5Z,8Z,11Z)/P-16:0); PC(20:3(5Z,8Z,11Z)/P-18:0); PC(20:3(5Z,8Z,11Z)/P-18:1(11Z)); PC(20:3(5Z,8Z,11Z)/P-18:1(9Z)); PC(20:3(8Z,11Z,14Z)/14:0); PC(20:3(8Z,11Z,14Z)/14:1(9Z)); PC(20:3(8Z,11Z,14Z)/15:0); PC(20:3(8Z,11Z,14Z)/16:0); PC(20:3(8Z,11Z,14Z)/16:1(9Z)); PC(20:3(8Z,11Z,14Z)/18:0); PC(20:3(8Z,11Z,14Z)/18:1(11Z)); PC(20:3(8Z,11Z,14Z)/18:1(9Z)); PC(20:3(8Z,11Z,14Z)/18:2(9Z,12Z)); PC(20:3(8Z,11Z,14Z)/18:3(6Z,9Z,12Z)); PC(20:3(8Z,11Z,14Z)/18:3(9Z,12Z,15Z)); PC(20:3(8Z,11Z,14Z)/18:4(6Z,9Z,12Z,15Z)); PC(20:3(8Z,11Z,14Z)/20:0); PC(20:3(8Z,11Z,14Z)/20:2(11Z,14Z)); PC(20:3(8Z,11Z,14Z)/20:3(5Z,8Z,11Z)); PC(20:3(8Z,11Z,14Z)/20:3(8Z,11Z,14Z)); PC(20:3(8Z,11Z,14Z)/20:4(5Z,8Z,11Z,14Z)); PC(20:3(8Z,11Z,14Z)/20:4(8Z,11Z,14Z,17Z)); PC(20:3(8Z,11Z,14Z)/20:5(5Z,8Z,11Z,14Z,17Z)); PC(20:3(8Z,11Z,14Z)/22:0); PC(20:3(8Z,11Z,14Z)/22:1(13Z)); PC(20:3(8Z,11Z,14Z)/22:2(13Z,16Z)); PC(20:3(8Z,11Z,14Z)/22:4(7Z,10Z,13Z,16Z)); PC(20:3(8Z,11Z,14Z)/22:5(4Z,7Z,10Z,13Z,16Z)); PC(20:3(8Z,11Z,14Z)/22:5(7Z,10Z,13Z,16Z,19Z)); PC(20:3(8Z,11Z,14Z)/22:6(4Z,7Z,10Z,13Z,16Z,19Z)); PC(20:3(8Z,11Z,14Z)/24:0); PC(20:3(8Z,11Z,14Z)/24:1(15Z)); PC(20:3(8Z,11Z,14Z)/P-16:0); PC(20:3(8Z,11Z,14Z)/P-18:0); PC(20:3(8Z,11Z,14Z)/P-18:1(11Z)); PC(20:3(8Z,11Z,14Z)/P-18:1(9Z)); PC(20:4(5Z,8Z,11Z,14Z)/14:0); PC(20:4(5Z,8Z,11Z,14Z)/14:1(9Z)); PC(20:4(5Z,8Z,11Z,14Z)/15:0); PC(20:4(5Z,8Z,11Z,14Z)/16:0); PC(20:4(5Z,8Z,11Z,14Z)/16:1(9Z)); PC(20:4(5Z,8Z,11Z,14Z)/18:0); PC(20:4(5Z,8Z,11Z,14Z)/18:1(11Z)); PC(20:4(5Z,8Z,11Z,14Z)/18:1(9Z)); PC(20:4(5Z,8Z,11Z,14Z)/18:2(9Z,12Z)); PC(20:4(5Z,8Z,11Z,14Z)/18:3(6Z,9Z,12Z)); PC(20:4(5Z,8Z,11Z,14Z)/18:3(9Z,12Z,15Z)); PC(20:4(5Z,8Z,11Z,14Z)/18:4(6Z,9Z,12Z,15Z)); PC(20:4(5Z,8Z,11Z,14Z)/20:0); PC(20:4(5Z,8Z,11Z,14Z)/20:1(11Z)); PC(20:4(5Z,8Z,11Z,14Z)/20:2(11Z,14Z)); PC(20:4(5Z,8Z,11Z,14Z)/20:3(5Z,8Z,11Z)); PC(20:4(5Z,8Z,11Z,14Z)/20:3(8Z,11Z,14Z)); PC(20:4(5Z,8Z,11Z,14Z)/20:4(5Z,8Z,11Z,14Z)); PC(20:4(5Z,8Z,11Z,14Z)/20:4(8Z,11Z,14Z,17Z)); PC(20:4(5Z,8Z,11Z,14Z)/20:5(5Z,8Z,11Z,14Z,17Z)); PC(20:4(5Z,8Z,11Z,14Z)/22:0); PC(20:4(5Z,8Z,11Z,14Z)/22:1(13Z)); PC(20:4(5Z,8Z,11Z,14Z)/22:2(13Z,16Z)); PC(20:4(5Z,8Z,11Z,14Z)/22:4(7Z,10Z,13Z,16Z)); PC(20:4(5Z,8Z,11Z,14Z)/22:5(4Z,7Z,10Z,13Z,16Z)); PC(20:4(5Z,8Z,11Z,14Z)/22:5(7Z,10Z,13Z,16Z,19Z)); PC(20:4(5Z,8Z,11Z,14Z)/22:6(4Z,7Z,10Z,13Z,16Z,19Z)); PC(20:4(5Z,8Z,11Z,14Z)/24:0); PC(20:4(5Z,8Z,11Z,14Z)/24:1(15Z)); PC(20:4(5Z,8Z,11Z,14Z)/P-16:0); PC(20:4(5Z,8Z,11Z,14Z)/P-18:0); PC(20:4(5Z,8Z,11Z,14Z)/P-18:1(11Z)); PC(20:4(5Z,8Z,11Z,14Z)/P-18:1(9Z)); PC(20:4(8Z,11Z,14Z,17Z)/14:0); PC(20:4(8Z,11Z,14Z,17Z)/14:1(9Z)); PC(20:4(8Z,11Z,14Z,17Z)/15:0); PC(20:4(8Z,11Z,14Z,17Z)/16:0); PC(20:4(8Z,11Z,14Z,17Z)/16:1(9Z)); PC(20:4(8Z,11Z,14Z,17Z)/18:0); PC(20:4(8Z,11Z,14Z,17Z)/18:1(11Z)); PC(20:4(8Z,11Z,14Z,17Z)/18:1(9Z)); PC(20:4(8Z,11Z,14Z,17Z)/18:2(9Z,12Z)); PC(20:4(8Z,11Z,14Z,17Z)/18:3(6Z,9Z,12Z)); PC(20:4(8Z,11Z,14Z,17Z)/18:3(9Z,12Z,15Z)); PC(20:4(8Z,11Z,14Z,17Z)/18:4(6Z,9Z,12Z,15Z)); PC(20:4(8Z,11Z,14Z,17Z)/20:0); PC(20:4(8Z,11Z,14Z,17Z)/20:1(11Z)); PC(20:4(8Z,11Z,14Z,17Z)/20:2(11Z,14Z)); PC(20:4(8Z,11Z,14Z,17Z)/20:3(5Z,8Z,11Z)); PC(20:4(8Z,11Z,14Z,17Z)/20:3(8Z,11Z,14Z)); PC(20:4(8Z,11Z,14Z,17Z)/20:4(5Z,8Z,11Z,14Z)); PC(20:4(8Z,11Z,14Z,17Z)/20:4(8Z,11Z,14Z,17Z)); PC(20:4(8Z,11Z,14Z,17Z)/20:5(5Z,8Z,11Z,14Z,17Z)); PC(20:4(8Z,11Z,14Z,17Z)/22:0); PC(20:4(8Z,11Z,14Z,17Z)/22:1(13Z)); PC(20:4(8Z,11Z,14Z,17Z)/22:2(13Z,16Z)); PC(20:4(8Z,11Z,14Z,17Z)/22:4(7Z,10Z,13Z,16Z)); PC(20:4(8Z,11Z,14Z,17Z)/22:5(4Z,7Z,10Z,13Z,16Z)); PC(20:4(8Z,11Z,14Z,17Z)/22:5(7Z,10Z,13Z,16Z,19Z)); PC(20:4(8Z,11Z,14Z,17Z)/22:6(4Z,7Z,10Z,13Z,16Z,19Z)); PC(20:4(8Z,11Z,14Z,17Z)/24:0); PC(20:4(8Z,11Z,14Z,17Z)/24:1(15Z)); PC(20:4(8Z,11Z,14Z,17Z)/P-16:0); PC(20:4(8Z,11Z,14Z,17Z)/P-18:0); PC(20:4(8Z,11Z,14Z,17Z)/P-18:1(11Z)); PC(20:4(8Z,11Z,14Z,17Z)/P-18:1(9Z)); PC(20:5(5Z,8Z,11Z,14Z,17Z)/14:0); PC(20:5(5Z,8Z,11Z,14Z,17Z)/14:1(9Z)); PC(20:5(5Z,8Z,11Z,14Z,17Z)/15:0); PC(20:5(5Z,8Z,11Z,14Z,17Z)/16:0); PC(20:5(5Z,8Z,11Z,14Z,17Z)/16:1(9Z)); PC(20:5(5Z,8Z,11Z,14Z,17Z)/18:0); PC(20:5(5Z,8Z,11Z,14Z,17Z)/18:1(11Z)); PC(20:5(5Z,8Z,11Z,14Z,17Z)/18:1(9Z)); PC(20:5(5Z,8Z,11Z,14Z,17Z)/18:2(9Z,12Z)); PC(20:5(5Z,8Z,11Z,14Z,17Z)/18:3(6Z,9Z,12Z)); PC(20:5(5Z,8Z,11Z,14Z,17Z)/18:3(9Z,12Z,15Z)); PC(20:5(5Z,8Z,11Z,14Z,17Z)/18:4(6Z,9Z,12Z,15Z)); PC(20:5(5Z,8Z,11Z,14Z,17Z)/20:0); PC(20:5(5Z,8Z,11Z,14Z,17Z)/20:1(11Z)); PC(20:5(5Z,8Z,11Z,14Z,17Z)/20:2(11Z,14Z)); PC(20:5(5Z,8Z,11Z,14Z,17Z)/20:3(5Z,8Z,11Z)); PC(20:5(5Z,8Z,11Z,14Z,17Z)/20:3(8Z,11Z,14Z)); PC(20:5(5Z,8Z,11Z,14Z,17Z)/20:4(5Z,8Z,11Z,14Z)); PC(20:5(5Z,8Z,11Z,14Z,17Z)/20:4(8Z,11Z,14Z,17Z)); PC(20:5(5Z,8Z,11Z,14Z,17Z)/20:5(5Z,8Z,11Z,14Z,17Z)); PC(20:5(5Z,8Z,11Z,14Z,17Z)/22:0); PC(20:5(5Z,8Z,11Z,14Z,17Z)/22:1(13Z)); PC(20:5(5Z,8Z,11Z,14Z,17Z)/22:2(13Z,16Z)); PC(20:5(5Z,8Z,11Z,14Z,17Z)/22:4(7Z,10Z,13Z,16Z)); PC(20:5(5Z,8Z,11Z,14Z,17Z)/22:5(4Z,7Z,10Z,13Z,16Z)); PC(20:5(5Z,8Z,11Z,14Z,17Z)/22:5(7Z,10Z,13Z,16Z,19Z)); PC(20:5(5Z,8Z,11Z,14Z,17Z)/22:6(4Z,7Z,10Z,13Z,16Z,19Z)); PC(20:5(5Z,8Z,11Z,14Z,17Z)/24:0); PC(20:5(5Z,8Z,11Z,14Z,17Z)/24:1(15Z)); PC(20:5(5Z,8Z,11Z,14Z,17Z)/P-16:0); PC(20:5(5Z,8Z,11Z,14Z,17Z)/P-18:0); PC(20:5(5Z,8Z,11Z,14Z,17Z)/P-18:1(11Z)); PC(20:5(5Z,8Z,11Z,14Z,17Z)/P-18:1(9Z)); PC(22:0/14:0); PC(22:0/14:1(9Z)); PC(22:0/15:0); PC(22:0/16:0); PC(22:0/16:1(9Z)); PC(22:0/18:0); PC(22:0/18:1(11Z)); PC(22:0/18:1(9Z)); PC(22:0/18:2(9Z,12Z)); PC(22:0/18:3(6Z,9Z,12Z)); PC(22:0/18:3(9Z,12Z,15Z)); PC(22:0/18:4(6Z,9Z,12Z,15Z)); PC(22:0/20:0); PC(22:0/20:1(11Z)); PC(22:0/20:2(11Z,14Z)); PC(22:0/20:3(5Z,8Z,11Z)); PC(22:0/20:3(8Z,11Z,14Z)); PC(22:0/20:4(5Z,8Z,11Z,14Z)); PC(22:0/20:4(8Z,11Z,14Z,17Z)); PC(22:0/20:5(5Z,8Z,11Z,14Z,17Z)); PC(22:0/22:0); PC(22:0/22:1(13Z)); PC(22:0/22:2(13Z,16Z)); PC(22:0/22:4(7Z,10Z,13Z,16Z)); PC(22:0/22:5(4Z,7Z,10Z,13Z,16Z)); PC(22:0/22:5(7Z,10Z,13Z,16Z,19Z)); PC(22:0/22:6(4Z,7Z,10Z,13Z,16Z,19Z)); PC(22:0/24:0); PC(22:0/24:1(15Z)); PC(22:0/P-16:0); PC(22:0/P-18:0); PC(22:0/P-18:1(11Z)); PC(22:0/P-18:1(9Z)); PC(22:1(13Z)/14:0); PC(22:1(13Z)/14:1(9Z)); PC(22:1(13Z)/15:0); PC(22:1(13Z)/16:0); PC(22:1(13Z)/16:1(9Z)); PC(22:1(13Z)/18:0); PC(22:1(13Z)/18:1(9Z)); PC(22:1(13Z)/18:2(9Z,12Z)); PC(22:1(13Z)/18:3(6Z,9Z,12Z)); PC(22:1(13Z)/18:3(9Z,12Z,15Z)); PC(22:1(13Z)/18:4(6Z,9Z,12Z,15Z)); PC(22:1(13Z)/20:0); PC(22:1(13Z)/20:1(11Z)); PC(22:1(13Z)/20:2(11Z,14Z)); PC(22:1(13Z)/20:3(5Z,8Z,11Z)); PC(22:1(13Z)/20:3(8Z,11Z,14Z)); PC(22:1(13Z)/20:4(5Z,8Z,11Z,14Z)); PC(22:1(13Z)/20:4(8Z,11Z,14Z,17Z)); PC(22:1(13Z)/20:5(5Z,8Z,11Z,14Z,17Z)); PC(22:1(13Z)/22:0); PC(22:1(13Z)/22:1(13Z)); PC(22:1(13Z)/22:2(13Z,16Z)); PC(22:1(13Z)/22:4(7Z,10Z,13Z,16Z)); PC(22:1(13Z)/22:5(4Z,7Z,10Z,13Z,16Z)); PC(22:1(13Z)/22:5(7Z,10Z,13Z,16Z,19Z)); PC(22:1(13Z)/22:6(4Z,7Z,10Z,13Z,16Z,19Z)); PC(22:1(13Z)/24:0); PC(22:1(13Z)/24:1(15Z))